# Cardiolipin Biosynthesis CL(10:0/16:0/22:1(11Z)/22:1(9Z)) (PW005314)

Organism: Saccharomyces cerevisiae S288C
Source: YMDB

## Reactions of these enzymes among the pathway's metabolites
1. CDP-DG(16:0/16:0) + Glycerol 3-phosphate => PGP(16:0/16:0) + hydron + Cytidine monophosphate; enzyme: CDP-diacylglycerol--glycerol-3-phosphate 3-phosphatidyltransferase (PGS1)
2. PGP(16:0/16:0) + water => phosphate + PG(16:0/16:0); enzyme: Phosphatidylglycerophosphatase GEP4, mitochondrial (GEP4)
3. PG(16:0/16:0) + CDP-DG(16:0/16:0) => Cytidine monophosphate + Hydrogen Ion + CL(10:0/16:0/22:1(11Z)/22:1(9Z)); enzyme: Cardiolipin synthase (CRD1)
4. CL(10:0/16:0/22:1(11Z)/22:1(9Z)) => 1-MLCL(0:0/16:0/16:0/16:0); enzyme: Cld1p (N1P9W4)
5. PA(10:0/16:0) + Hydrogen Ion + Cytidine triphosphate => Pyrophosphate + CDP-DG(10:0/16:0); enzyme: Phosphatidate cytidylyltransferase (CDS1), Phosphatidate cytidylyltransferase, mitochondrial (TAM41)
6. CDP-DG(10:0/16:0) + Glycerol 3-phosphate => PGP(16:0/16:0) + Hydrogen Ion + Cytidine monophosphate; enzyme: CDP-diacylglycerol--glycerol-3-phosphate 3-phosphatidyltransferase (PGS1)
7. 2-MLCL(16:0/16:0/16:0/0:0) => CL(10:0/16:0/22:1(11Z)/22:1(9Z)); enzyme: Taz1p (N1NWI7)

## Proteins
Probable 1-acyl-sn-glycerol-3-phosphate acyltransferase (SLC1, YDL052C, P33333); Glycerol-3-phosphate O-acyltransferase 1 (GPT1, YBL011W, P32784); Glycerol-3-phosphate O-acyltransferase 2 (GPT2, YKR067W, P36148); Lysophospholipid acyltransferase (ALE1, YOR175C, Q08548); CDP-diacylglycerol--glycerol-3-phosphate 3-phosphatidyltransferase (PGS1, YCL004W, P25578); Phosphatidate cytidylyltransferase (CDS1, YBR029C, P38221); Cardiolipin synthase (CRD1, YDL142C, Q07560); Lipase 5 (TGL5, YOR081C, Q12043); Lipase 4 (TGL4, YKR089C, P36165); Phosphatidylglycerophosphatase GEP4, mitochondrial (GEP4, YHR100C, P38812); Taz1p (N1NWI7); Cld1p (N1P9W4); Mitochondrial distribution and morphology protein 35 (MDM35, YKL053C-A, O60200); Mitochondrial distribution and morphology protein 10 (MDM10, YAL010C, P18409); Maintenance of mitochondrial morphology protein 1 (MMM1, YLL006W, P41800); Mitochondrial distribution and morphology protein 34 (MDM34, YGL219C, P53083); Phosphatidate cytidylyltransferase, mitochondrial (TAM41, YGR046W, P53230); Protein UPS1, mitochondrial (UPS1, YLR193C, Q05776); Lysophosphatidic acid:oleoyl-CoA acyltransferase 1 (LOA1, YPR139C, Q06508); Mitochondrial distribution and morphology protein 12 (MDM12, YOL009C, Q92328)

## Metabolites
Coenzyme A; Glycerol 3-phosphate; Pyrophosphate; LPA(16:0/0:0); Cytidine triphosphate; Palmityl-CoA; Dihydroxyacetone phosphate; Cytidine monophosphate; NADPH; NADP; hexadec-2-enoyl-CoA; palmitoyl-CoA; hydron; water; phosphate; PA(16:0/16:1(9Z)); CL(10:0/16:0/22:1(11Z)/22:1(9Z)); 1-MLCL(0:0/16:0/16:0/16:0); 2-MLCL(16:0/16:0/16:0/0:0); CDP-DG(10:0/16:0); CDP-DG(16:0/16:0); PA(10:0/16:0); PGP(16:0/16:0); PG(16:0/16:0); Glycerone phosphate